Purine metabolism in Mycoplasma mycoides subsp. mycoides SC (strain PG1)
Subsystem of Path2Models BMID000000140982, a genome-scale metabolic model of Mycoplasma mycoides subsp. mycoides SC (strain PG1). It holds 44 reactions and 30 genes.
The model assigns no subsystems; reactions are grouped by the KEGG pathway of their KEGG reaction, so a group may be only a fragment of its pathway. Arrows are two-way because the pipeline did not curate directions.

- pyruvate + ATP <=> H(+) + ADP + phosphoenolpyruvate in the intracellular. ATP:pyruvate 2-O-phosphotransferase (EC 2.7.1.40), encoded by MSC_0261. KEGG R00200.
- H(+) + pyruvate + GTP <=> H(+) + GDP(2-) + phosphoenolpyruvate in the intracellular. GTP:pyruvate 2-O-phosphotransferase (EC 2.7.1.40), encoded by MSC_0261. KEGG R00430.
- thioredoxin + GDP(2-) <=> thioredoxin disulfide + H2O + dGDP in the intracellular. 2'-Deoxyguanosine 5'-diphosphate:oxidized-thioredoxin 2'-oxidoreductase (EC 1.17.4.1), encoded by MSC_0853 or MSC_0855. KEGG R02019.
- dGDP + ADP <=> ATP + dGMP(2-) in the intracellular. ATP:dGMP phosphotransferase (EC 2.7.4.12, 2.7.4.8), encoded by MSC_0218. KEGG R02090.
- H2O + dGTP(3-) <=> H(+) + diphosphate(3-) + dGMP(2-) in the intracellular. 2'-Deoxyguanosine 5'-triphosphate diphosphohydrolase (EC 3.5.4.25, 3.6.1.-, 3.6.1.19, 3.6.1.23, 3.6.1.55, 3.6.1.56), encoded by MSC_0616. KEGG R01855.
- ATP + A 3'-phosphopolynucleotide <=> diphosphate(3-) + A 3'-phosphopolynucleotide in the intracellular. ATP:polynucleotide adenylyltransferase (EC 2.7.7.19, 2.7.7.48, 2.7.7.6), encoded by MSC_0133 or MSC_0721 or MSC_1008 or MSC_1009. KEGG R00435.
- A 3'-phosphopolynucleotide + GTP <=> diphosphate(3-) + A 3'-phosphopolynucleotide in the intracellular. GTP:RNA guanylyltransferase (DNA-directed) (EC 2.7.7.48, 2.7.7.6), encoded by MSC_0133 or MSC_0721 or MSC_1008 or MSC_1009. KEGG R00441.
- diphosphate(3-) + DNA <=> dATP + DNA in the intracellular. Deoxyadenosine 5'-triphosphate:DNA deoxynucleotidyltransferase (DNA-directed) (EC 2.7.7.7), encoded by MSC_0002 or MSC_0045 or MSC_0048 or MSC_0091 or MSC_0355 or MSC_0683 or MSC_0684 or MSC_0945. KEGG R00375.
- pyruvate + dATP <=> H(+) + dADP + phosphoenolpyruvate in the intracellular. dATP:pyruvate 2-O-phosphotransferase (EC 2.7.1.40), encoded by MSC_0261. KEGG R01138.
- thioredoxin + ADP <=> thioredoxin disulfide + H2O + dADP in the intracellular. 2'-Deoxyadenosine 5'-diphosphate:oxidized-thioredoxin 2'-oxidoreductase (EC 1.17.4.1), encoded by MSC_0853 or MSC_0855. KEGG R02017.
- dADP + ADP <=> ATP + dAMP in the intracellular. ATP:dAMP phosphotransferase (EC 2.7.4.11, 2.7.4.3), encoded by MSC_0725. KEGG R01547.
- ATP + dADP <=> dATP + ADP in the intracellular. ATP:dADP phosphotransferase (EC 2.7.4.6), encoded by MSC_0261. KEGG R01137.
- pyruvate + dGTP(3-) <=> H(+) + dGDP + phosphoenolpyruvate in the intracellular. dGTP:pyruvate 2-O-phosphotransferase (EC 2.7.1.40), encoded by MSC_0261. KEGG R01858.
- H(+) + ATP + dGDP <=> dGTP(3-) + ADP in the intracellular. ATP:dGDP phosphotransferase (EC 2.7.4.6), encoded by MSC_0261. KEGG R01857.
- diphosphate(3-) + DNA <=> dGTP(3-) + DNA in the intracellular. Deoxyguanosine 5'-triphosphate:DNA deoxynucleotidyltransferase (DNA-directed) (EC 2.7.7.7), encoded by MSC_0002 or MSC_0045 or MSC_0048 or MSC_0091 or MSC_0355 or MSC_0683 or MSC_0684 or MSC_0945. KEGG R00376.
- adenine + 5-phosphoribosyl diphosphate <=> diphosphate(3-) + AMP in the intracellular. AMP:diphosphate phospho-D-ribosyltransferase (EC 2.4.2.7, 2.4.2.8), encoded by MSC_0474. KEGG R00190.
- hypoxanthine + 5-phosphoribosyl diphosphate <=> diphosphate(3-) + IMP(2-) in the intracellular. IMP:diphosphate phospho-D-ribosyltransferase (EC 2.4.2.8), encoded by MSC_0256 or MSC_0848. KEGG R01132.
- H(+) + IMP(2-) + L-aspartate(1-) + GTP <=> 2 H(+) + GDP(2-) + N(6)-(1,2-dicarboxylatoethyl)-AMP(4-) + phosphate in the intracellular. IMP:L-aspartate ligase (GDP-forming) (EC 6.3.4.4), encoded by MSC_0850. KEGG R01135.
- AMP + fumarate(2-) <=> N(6)-(1,2-dicarboxylatoethyl)-AMP(4-) in the intracellular. N6-(1,2-dicarboxyethyl)AMP AMP-lyase (fumarate-forming) (EC 4.3.2.2), encoded by MSC_0849. KEGG R01083.
- H(+) + GMP(3-) + ATP <=> GDP(2-) + ADP in the intracellular. ATP:GMP phosphotransferase (EC 2.7.4.8), encoded by MSC_0218. KEGG R00332.
- H(+) + GTP + ADP <=> ATP + GDP(2-) in the intracellular. ATP:GDP phosphotransferase (EC 2.7.4.6, 2.7.4.8), encoded by MSC_0261. KEGG R00330.
- 2 H(+) + GMP(3-) + NADPH <=> IMP(2-) + NH4(+) + NADP(+) in the intracellular. inosine-5'-phosphate:NADP+ oxidoreductase (aminating) (EC 1.6.6.8, 1.7.1.7), encoded by MSC_0050. KEGG R01134.
- H2O + ITP(3-) <=> H(+) + diphosphate(3-) + IMP(2-) in the intracellular. Inosine 5'-triphosphate pyrophosphohydrolase (EC 3.6.1.-, 3.6.1.19, 3.6.1.8), encoded by MSC_0616. KEGG R00720.
- hypoxanthine + D-ribose 5-phosphate <=> IMP(2-) + H2O in the intracellular. 5'-Inosinate phosphoribohydrolase (EC 3.2.2.12), encoded by MSC_0256 or MSC_0848. KEGG R01128.
- 9H-xanthine + 5-phosphoribosyl diphosphate <=> diphosphate(3-) + 5'-xanthylate(2-) in the intracellular. XMP:pyrophosphate phosphoribosyltransferase (EC 2.4.2.22, 2.4.2.8), encoded by MSC_0256 or MSC_0848. KEGG R02142.
- guanine + 5-phosphoribosyl diphosphate <=> diphosphate(3-) + GMP(3-) in the intracellular. GMP:diphosphate 5-phospho-alpha-D-ribosyltransferase (EC 2.4.2.22, 2.4.2.7, 2.4.2.8), encoded by MSC_0256 or MSC_0848 or MSC_0474. KEGG R01229.
- H2O + GTP <=> H(+) + diphosphate(3-) + GMP(3-) in the intracellular. GTP diphosphohydrolase (diphosphate-forming) (EC 3.5.4.25, 3.6.1.19, 3.6.1.55, 3.6.1.8, 3.6.1.9), encoded by MSC_0616. KEGG R00426.
- H(+) + diphosphate(3-) + 5'-xanthylate(2-) <=> XTP(3-) + H2O in the intracellular. XTP pyrophosphohydrolase (EC 3.6.1.-, 3.6.1.19), encoded by MSC_0616. KEGG R02720.
- dITP + H2O <=> H(+) + diphosphate(3-) + dIMP in the intracellular. 2'-Deoxyinosine-5'-triphosphate pyrophosphohydrolase (EC 3.6.1.-, 3.6.1.19), encoded by MSC_0616. KEGG R03531.
- 5-phosphoribosyl diphosphate + 5-amino-4-imidazolecarboxyamide <=> diphosphate(3-) + 5-amino-1-(5-phospho-D-ribosyl)imidazole-4-carboxamide(2-) in the intracellular. 1-(5'-Phosphoribosyl)-5-amino-4-imidazolecarboxamide:pyrophosphate phosphoribosyltransferase (EC 2.4.2.7), encoded by MSC_0474. KEGG R04378.
- (2S)-2-[5-amino-1-(5-O-phosphonato-beta-D-ribosyl)imidazole-4-carboxamido]succinate <=> 5-amino-1-(5-phospho-D-ribosyl)imidazole-4-carboxamide(2-) + fumarate(2-) in the intracellular. 1-(5'-Phosphoribosyl)-5-amino-4-(N-succinocarboxamide)-imidazole AMP-lyase (EC 4.3.2.2), encoded by MSC_0849. KEGG R04559.
- 2 H(+) + carbamoyl phosphate(2-) + ADP <=> CO(2) + NH4(+) + ATP in the intracellular. ATP:carbamate phosphotransferase (EC 2.7.2.2), encoded by MSC_0700 or MSC_0864 or MSC_0877. KEGG R00150.
- H(+) + AMP + 5-phosphoribosyl diphosphate <=> ATP + D-ribose 5-phosphate in the intracellular. ATP:D-ribose-5-phosphate diphosphotransferase (EC 2.7.6.1), encoded by MSC_0952. KEGG R01049.
- AMP + ATP <=> 2 ADP in the intracellular. ATP:AMP phosphotransferase (EC 2.7.4.3), encoded by MSC_0725. KEGG R00127.
- hypoxanthine + 2-deoxy-alpha-D-ribose 1-phosphate(2-) <=> phosphate + 2'-deoxyinosine in the intracellular. Deoxyinosine:orthophosphate ribosyltransferase (EC 2.4.2.1, 2.4.2.4), encoded by MSC_0835. KEGG R02748.
- adenosine + phosphate <=> adenine + alpha-D-ribose 1-phosphate(2-) in the intracellular. Adenosine:phosphate alpha-D-ribosyltransferase (EC 2.4.2.1, 2.4.2.28), encoded by MSC_0835. KEGG R01561.
- adenine + 2-deoxy-alpha-D-ribose 1-phosphate(2-) <=> 2'-deoxyadenosine + phosphate in the intracellular. Deoxyadenosine:orthophosphate ribosyltransferase (EC 2.4.2.1, 2.4.2.4), encoded by MSC_0835. KEGG R02557.
- H2O + adenosine <=> adenine + beta-D-ribose in the intracellular. Adenosine ribohydrolase (EC 3.2.2.1, 3.2.2.7, 3.2.2.8), encoded by MSC_0835. KEGG R01245.
- 9H-xanthine + alpha-D-ribose 1-phosphate(2-) <=> xanthosine + phosphate in the intracellular. Xanthosine:orthophosphate ribosyltransferase (EC 2.4.2.-, 2.4.2.1), encoded by MSC_0835. KEGG R02297.
- hypoxanthine + alpha-D-ribose 1-phosphate(2-) <=> inosine + phosphate in the intracellular. inosine:phosphate alpha-D-ribosyltransferase (EC 2.4.2.1, 2.4.2.15, 2.4.2.44), encoded by MSC_0835. KEGG R01863.
- guanine + alpha-D-ribose 1-phosphate(2-) <=> guanosine + phosphate in the intracellular. guanosine:phosphate alpha-D-ribosyltransferase (EC 2.4.2.1, 2.4.2.15), encoded by MSC_0835. KEGG R02147.
- guanine + 2-deoxy-alpha-D-ribose 1-phosphate(2-) <=> 2'-deoxyguanosine + phosphate in the intracellular. Deoxyguanosine:orthophosphate ribosyltransferase (EC 2.4.2.1, 2.4.2.4), encoded by MSC_0835. KEGG R01969.
- H(+) + AMP + guanosine 3'-diphosphate 5'-triphosphate <=> ATP + GTP in the intracellular. ATP:GTP 3'-diphosphotransferase (EC 2.7.6.5), encoded by MSC_0475. KEGG R00429.
- ATP + ADP <=> ATP + ADP in the intracellular. ATP:ADP phosphatransferase (EC 2.4.2.12, 2.7.4.6, 3.6.4.10), encoded by MSC_0261. KEGG R00124.